Degradation of aromatic compounds - Weissella tructae W-1
KEGG pathway wtr01220
Organism: Weissella tructae W-1 (Prokaryotes > Bacteria > Bacilli > Weissella)
Projected from a reference pathway through KEGG orthologs, so not all of it need apply to this organism.
Only part of this genome's gene assignments is listed here.
Class: Pathway map

Microorganisms are known to be capable of degrading diverse chemical substances including man-made chemicals in the environment that are mostly aromatic compounds. This diagram illustrates combination patterns of reaction modules for biodegradation of aromatic compounds, consisting of three main types of ring dihydroxylation modules, followed by meta- or ortho-cleavage modules, together with an optional preprocessing module for converting methyl group to carboxyl group on the aromatic ring.

Reactions:
2-Hydroxymuconate <=> gamma-Oxalocrotonate (R03966, EC 5.3.2.6). Catalysed by 4-oxalocrotonate tautomerase: KHQ32_01945.
Acetaldehyde => Acetyl-CoA. Acetaldehyde + CoA + NAD+ <=> Acetyl-CoA + NADH + H+ (R00228, EC 1.2.1.10). Catalysed by acetaldehyde dehydrogenase / alcohol dehydrogenase: adhE (KHQ32_06465).
2-Hydroxy-5-methyl-cis,cis-muconate <=> 2-Oxo-5-methyl-cis-muconate (R05389, EC 5.3.2.6). Catalysed by 4-oxalocrotonate tautomerase: KHQ32_01945.
epsilon-Caprolactone => 6-Hydroxyhexanoic acid. epsilon-Caprolactone + H2O <=> 6-Hydroxyhexanoic acid (R03751, EC 3.1.1.83). Catalysed by epsilon-lactone hydrolase: KHQ32_03545.
(4R,7R)-4-Isopropenyl-7-methyl-2-oxo-oxepanone => (3R)-6-Hydroxy-3-isopropenyl-heptanoate. (4R,7R)-4-Isopropenyl-7-methyl-2-oxo-oxepanone + H2O <=> (3R)-6-Hydroxy-3-isopropenyl-heptanoate (R06390, EC 3.1.1.83). Catalysed by epsilon-lactone hydrolase: KHQ32_03545.
1-Hydroxymethylnaphthalene => 1-Naphthaldehyde. 1-Hydroxymethylnaphthalene + NAD+ <=> 1-Naphthaldehyde + NADH + H+ (R06917, EC 1.1.1.1). Catalysed by acetaldehyde dehydrogenase / alcohol dehydrogenase: adhE; alcohol dehydrogenase, propanol-preferring: adhP (KHQ32_00285).
(2-Naphthyl)methanol => 2-Naphthaldehyde. (2-Naphthyl)methanol + NAD+ <=> 2-Naphthaldehyde + NADH + H+ (R06927, EC 1.1.1.1). Catalysed by acetaldehyde dehydrogenase / alcohol dehydrogenase: adhE; alcohol dehydrogenase, propanol-preferring: adhP.
